Staphylococcus aureus subsp. aureus MRSA252 SEED model (ModelSEED/ProjectNotebooks): Lysine Biosynthesis DAP Pathway
Organism: Staphylococcus aureus subsp. aureus MRSA252
7 reactions and 7 genes.

1. N6-Acetyl-LL-2,6-diaminoheptanedioate amidohydrolase (rxn01972), EC 3.5.1.47
   H2O + N-acetyl-LL-2,6-diaminopimelate <=> Acetate + LL-2,6-Diaminopimelate  (cytosol)
   Genes: peg.1330

2. LL-2,6-Diaminoheptanedioate 2-epimerase (rxn01974), EC 5.1.1.7
   LL-2,6-Diaminopimelate <=> meso-2,6-Diaminopimelate  (cytosol)
   Genes: peg.1331

3. meso-2,6-Diaminoheptanedioate carboxy-lyase (rxn00313), EC 4.1.1.20
   H+ + meso-2,6-Diaminopimelate => CO2 + L-Lysine  (cytosol)
   Genes: peg.1332

4. L-Aspartate-4-semialdehyde hydro-lyase (adding pyruvate and (rxn01644), EC 4.2.1.52
   Pyruvate + L-Aspartate4-semialdehyde => 2 H2O + H+ + Dihydrodipicolinate  (cytosol)
   Genes: peg.1327

5. 2,3,4,5-Tetrahydrodipicolinate:NADP+ oxidoreductase (rxn02929), EC 1.3.1.26
   NADP + tetrahydrodipicolinate <=> NADPH + H+ + Dihydrodipicolinate  (cytosol)
   Genes: peg.1328

6. Acetyl-CoA:L-2,3,4,5-tetrahydrodipicolinate N2-acetyltransferase (rxn03030), EC 2.3.1.89
   H2O + Acetyl-CoA + tetrahydrodipicolinate <=> CoA + L-2-Acetamido-6-oxopimelate  (cytosol)
   Genes: peg.1329

7. Acetyl-L,L-diaminopimelate aminotransferase (rxn03086), EC 2.6.1.-
   2-Oxoglutarate + N-acetyl-LL-2,6-diaminopimelate <=> L-Glutamate + L-2-Acetamido-6-oxopimelate  (cytosol)
   Genes: peg.957

Genes: peg.1332, peg.1330, peg.1331, peg.1327, peg.1329, peg.1328, peg.957